Oxidative Phosphorylation in Escherichia coli str. K-12 substr. MG1655
Subsystem of thr_o2 (SBRG/MetPath), a genome-scale metabolic model of Escherichia coli str. K-12 substr. MG1655. It holds 52 reactions and 99 genes.

- ADP [cytosol] + Phosphate [cytosol] + 4 H+ [periplasm] ⇌ ATP [cytosol] + 3 H+ [cytosol] + H2O [cytosol]. ATP synthase (four protons for one ATP) (periplasm) (EC 3.6.3.14), encoded by ((atpF [b3736] and atpE [b3737] and atpB [b3738]) and (atpC [b3731] and atpD [b3732] and atpG [b3733] and atpA [b3734] and atpH [b3735]) and atpI [b3739]) or ((atpF [b3736] and atpE [b3737] and atpB [b3738]) and (atpC [b3731] and atpD [b3732] and atpG [b3733] and atpA [b3734] and atpH [b3735])).
- Gamma-butyrobetainyl-CoA + L-Carnitine ⇌ L-Carnitinyl-CoA + Gamma-butyrobetaine in the cytosol. Gamma-butyrobetainyl-CoA: carnitine CoA transferase (EC 2.8.3.21), encoded by caiB [b0038].
- L-Carnitinyl-CoA ⇌ D-carnitinyl-CoA in the cytosol. Carnitine-CoA racemase (EC 5.1.1), encoded by caiD [b0036].
- L-Carnitine + Crotonobetainyl-CoA ⇌ L-Carnitinyl-CoA + Crotonobetaine in the cytosol. Crotonobetainyl-CoA: carnitine CoA transferase (EC 2.8.3.21), encoded by caiB [b0038].
- L-Carnitinyl-CoA ⇌ Crotonobetainyl-CoA + H2O in the cytosol. Carnityl-CoA dehydratse (EC 4.2.1.149), encoded by caiD [b0036].
- ATP + CoA + Crotonobetaine → ADP + Crotonobetainyl-CoA + Phosphate in the cytosol. Crotonobetaine-CoA Ligase, encoded by caiC [b0037].
- ATP + CoA + L-Carnitine → ADP + L-Carnitinyl-CoA + Phosphate in the cytosol. Carnitine-CoA Ligase, encoded by caiC [b0037].
- ATP + CoA + D-Carnitine → ADP + D-carnitinyl-CoA + Phosphate in the cytosol. D-Carnitine-CoA Ligase, encoded by caiC [b0037].
- 2 H+ [cytosol] + 0.5 O2 [cytosol] + Ubiquinol-8 [cytosol] → H2O [cytosol] + Ubiquinone-8 [cytosol] + 2 H+ [periplasm]. Cytochrome oxidase bd (ubiquinol-8: 2 protons) (periplasm), encoded by (appC [b0978] and appB [b0979]) or (cydA [b0733] and cydB [b0734]).
- 4 H+ [cytosol] + 0.5 O2 [cytosol] + Ubiquinol-8 [cytosol] → H2O [cytosol] + Ubiquinone-8 [cytosol] + 4 H+ [periplasm]. Cytochrome oxidase bo3 (ubiquinol-8: 4 protons) (periplasm), encoded by cyoD [b0429] and cyoC [b0430] and cyoB [b0431] and cyoA [b0432].
- 2 H+ [cytosol] + Ubiquinone-8 [cytosol] + Formate [periplasm] → Ubiquinol-8 [cytosol] + CO2 [periplasm] + H+ [periplasm]. Formate dehydrogenase (quinone-8) (periplasm), encoded by (fdoI [b3892] and fdoH [b3893] and fdoG [b3894]) or (fdnG [b1474] and fdnH [b1475] and fdnI [b1476]).
- Glycerol 3-phosphate + Ubiquinone-8 → Dihydroxyacetone phosphate + Ubiquinol-8 in the cytosol. Glycerol-3-phosphate dehydrogenase (ubiquinone-8), encoded by (glpA [b2241] and glpB [b2242] and glpC [b2243]) or glpD [b3426].
- Ubiquinone-8 [cytosol] + D-Glucose [periplasm] + H2O [periplasm] → Ubiquinol-8 [cytosol] + D-Gluconate [periplasm] + H+ [periplasm]. Glucose dehydrogenase (ubiquinone-8 as acceptor) (periplasm), encoded by gcd [b0124] or yliI [b0837].
- 2 H+ [cytosol] + H2 [cytosol] + Ubiquinone-8 [cytosol] → Ubiquinol-8 [cytosol] + 2 H+ [periplasm]. Hydrogenase (ubiquinone-8: 2 protons) (periplasm), encoded by (hyaA [b0972] and hyaB [b0973] and hyaC [b0974]) or (hybC [b2994] and hybB [b2995] and hybA [b2996] and hybO [b2997]) or (hycG [b2719] and hycF [b2720] and hycE [b2721] and hycD [b2722] and hycC [b2723] and hycB [b2724]).
- L-Lactate + Ubiquinone-8 → Pyruvate + Ubiquinol-8 in the cytosol. L-Lactate dehydrogenase (ubiquinone) (EC 1.1.2.3), encoded by lldD [b3605] or (ykgE [b0306] and ykgF [b0307] and ykgG [b0308]).
- H2O + Pyruvate + Ubiquinone-8 → Acetate + CO2 + Ubiquinol-8 in the cytosol. Pyruvate oxidase, encoded by poxB [b0871].
- D-Lactate + Ubiquinone-8 → Pyruvate + Ubiquinol-8 in the cytosol. D-lactate dehydrogenase, encoded by dld [b2133].
- 4 H+ [cytosol] + NADH [cytosol] + Ubiquinone-8 [cytosol] → NAD+ [cytosol] + Ubiquinol-8 [cytosol] + 3 H+ [periplasm]. NADH dehydrogenase (ubiquinone-8 & 3 protons) (periplasm) (EC 1.6.5.3), encoded by nuoN [b2276] and nuoM [b2277] and nuoL [b2278] and nuoK [b2279] and nuoJ [b2280] and nuoI [b2281] and nuoH [b2282] and nuoG [b2283] and nuoF [b2284] and nuoE [b2285] and nuoC [b2286] and nuoB [b2287] and nuoA [b2288].
- H+ + NADH + Ubiquinone-8 → NAD+ + Ubiquinol-8 in the cytosol. NADH dehydrogenase (ubiquinone-8 ), encoded by ndh [b1109].
- H+ + NADPH + Ubiquinone-8 → NADP+ + Ubiquinol-8 in the cytosol. NADPH Quinone Reductase (Ubiquinone-8), encoded by mdaB [b3028].
- NAD+ + NADPH → NADH + NADP+ in the cytosol. NAD transhydrogenase (EC 1.6.1.1, 1.6.1.2, 1.6.1.3), encoded by sthA [b3962] or (pntB [b1602] and pntA [b1603]).
- 2 H+ [cytosol] + Nitrate [cytosol] + Ubiquinol-8 [cytosol] → H2O [cytosol] + Nitrite [cytosol] + Ubiquinone-8 [cytosol] + 2 H+ [periplasm]. Nitrate reductase (Ubiquinol-8) (periplasm), encoded by (narV [b1465] and narW [b1466] and narY [b1467] and narZ [b1468]) or (narG [b1224] and narH [b1225] and narJ [b1226] and narI [b1227]).
- 5 H+ + 3 NADH + Nitrite → 2 H2O + 3 NAD+ + Ammonium in the cytosol. Nitrite Reductase (NADH) (EC 1.7.1.15, 1.7.1.4), encoded by nirB [b3365] and nirD [b3366].
- ATP + Diphosphate ⇌ ADP + Inorganic triphosphate in the cytosol. Polyphosphate kinase, encoded by ppk [b2501].
- ATP + Phosphate ⇌ ADP + Diphosphate in the cytosol. Polyphosphate kinase, encoded by ppk [b2501].
- 2 O2 + Ubiquinol-8 → 2 H+ + 2 Superoxide anion + Ubiquinone-8 in the cytosol. Quinol monooxygenase (Ubiquinol-8), encoded by ygiN [b3029].
- Ubiquinone-8 + Succinate → Fumarate + Ubiquinol-8 in the cytosol. Succinate dehydrogenase (irreversible), encoded by sdhC [b0721] and sdhD [b0722] and sdhA [b0723] and sdhB [b0724].
- NADH [cytosol] + NADP+ [cytosol] + 2 H+ [periplasm] → 2 H+ [cytosol] + NAD+ [cytosol] + NADPH [cytosol]. NAD(P) transhydrogenase (periplasm) (EC 1.6.1.1), encoded by pntB [b1602] and pntA [b1603].
- H+ + NADPH + Oxidized thioredoxin → NADP+ + Reduced thioredoxin in the cytosol. Thioredoxin reductase (NADPH) (EC 1.6.4.5, 1.8.1.9), encoded by (trxA [b3781] and trxB [b0888]) or (trxB [b0888] and trxC [b2582]).
- 2 H+ [cytosol] + Menaquinol 8 [cytosol] + 0.5 O2 [cytosol] → H2O [cytosol] + Menaquinone 8 [cytosol] + 2 H+ [periplasm]. Cytochrome oxidase bd (menaquinol-8: 2 protons) (periplasm), encoded by appC [b0978] and appB [b0979].
- 2 H+ [cytosol] + Menaquinone 8 [cytosol] + Formate [periplasm] → Menaquinol 8 [cytosol] + CO2 [periplasm] + H+ [periplasm]. Formate Dehydrogenase (menaquinone-8) (periplasm), encoded by (fdnG [b1474] and fdnH [b1475] and fdnI [b1476]) or (fdoI [b3892] and fdoH [b3893] and fdoG [b3894]).
- Dimethyl sulfoxide + Menaquinol 8 → Dimethyl sulfide + H2O + Menaquinone 8 in the cytosol. Dimethyl sulfoxide reductase (Menaquinol 8), encoded by (ynfE [b1587] and ynfF [b1588] and ynfG [b1589] and ynfH [b1590]) or (dmsA [b0894] and dmsB [b0895] and dmsC [b0896]).
- Glycerol 3-phosphate + Menaquinone 8 → Dihydroxyacetone phosphate + Menaquinol 8 in the cytosol. Glycerol-3-phosphate dehydrogenase (menaquinone-8), encoded by glpA [b2241] and glpB [b2242] and glpC [b2243].
- Menaquinol 8 [cytosol] + Dimethyl sulfoxide [periplasm] → Menaquinone 8 [cytosol] + Dimethyl sulfide [periplasm] + H2O [periplasm]. Dimethyl sulfoxide reductase (Menaquinol 8) (periplasm), encoded by torZ [b1872] and torY [b1873].
- 2 H+ [cytosol] + H2 [cytosol] + Menaquinone 8 [cytosol] → Menaquinol 8 [cytosol] + 2 H+ [periplasm]. Hydrogenase (menaquinone8: 2 protons) (periplasm), encoded by (hyaA [b0972] and hyaB [b0973] and hyaC [b0974]) or (hybC [b2994] and hybB [b2995] and hybA [b2996] and hybO [b2997]).
- 2 H+ [cytosol] + Menaquinol 8 [cytosol] + Nitrate [cytosol] → H2O [cytosol] + Menaquinone 8 [cytosol] + Nitrite [cytosol] + 2 H+ [periplasm]. Nitrate reductase (Menaquinol-8) (periplasm), encoded by (narV [b1465] and narW [b1466] and narY [b1467] and narZ [b1468]) or (narG [b1224] and narH [b1225] and narJ [b1226] and narI [b1227]).
- L-Lactate + Menaquinone 8 → Menaquinol 8 + Pyruvate in the cytosol. L-Lactate dehydrogenase (menaquinone) (EC 1.1.2.3), encoded by lldD [b3605] or (ykgE [b0306] and ykgF [b0307] and ykgG [b0308]).
- Menaquinol 8 + 2 O2 → 2 H+ + Menaquinone 8 + 2 Superoxide anion in the cytosol. Quinol monooxygenase (menaquinol 8), encoded by ygiN [b3029].
- H+ + Menaquinone 8 + NADH → Menaquinol 8 + NAD+ in the cytosol. NADH dehydrogenase (menaquinone-8 & 0 protons), encoded by ndh [b1109].
- H+ + Menaquinol 8 + Trimethylamine N-oxide → H2O + Menaquinone 8 + Trimethylamine in the cytosol. Trimethylamine N-oxide reductase (menaquinol 8), encoded by (dmsA [b0894] and dmsB [b0895] and dmsC [b0896]) or (ynfE [b1587] and ynfF [b1588] and ynfG [b1589] and ynfH [b1590]).
- 4 H+ [cytosol] + Menaquinone 8 [cytosol] + NADH [cytosol] → Menaquinol 8 [cytosol] + NAD+ [cytosol] + 3 H+ [periplasm]. NADH dehydrogenase (menaquinone-8 & 3 protons) (periplasm) (EC 1.6.5.3), encoded by nuoN [b2276] and nuoM [b2277] and nuoL [b2278] and nuoK [b2279] and nuoJ [b2280] and nuoI [b2281] and nuoH [b2282] and nuoG [b2283] and nuoF [b2284] and nuoE [b2285] and nuoC [b2286] and nuoB [b2287] and nuoA [b2288].
- Menaquinol 8 [cytosol] + H+ [periplasm] + Trimethylamine N-oxide [periplasm] → Menaquinone 8 [cytosol] + H2O [periplasm] + Trimethylamine [periplasm]. Trimethylamine N-oxide reductase (menaquinol 8) (periplasm), encoded by (torC [b0996] and torA [b0997]) or (torZ [b1872] and torY [b1873]).
- H+ + Menaquinone 8 + NADPH → Menaquinol 8 + NADP+ in the cytosol. NADPH Quinone Reductase (Menaquinone-8), encoded by mdaB [b3028].
- 2-Demethylmenaquinol 8 + Dimethyl sulfoxide → 2-Demethylmenaquinone 8 + Dimethyl sulfide + H2O in the cytosol. Dimethyl sulfoxide reductase (Demethylmenaquinol 8), encoded by dmsA [b0894] and dmsB [b0895] and dmsC [b0896].
- 2-Demethylmenaquinone 8 + Glycerol 3-phosphate → 2-Demethylmenaquinol 8 + Dihydroxyacetone phosphate in the cytosol. Glycerol-3-phosphate dehydrogenase (demethylmenaquinone-8) (EC 1.1.99.5), encoded by glpA [b2241] and glpB [b2242] and glpC [b2243].
- 2-Demethylmenaquinol 8 [cytosol] + Dimethyl sulfoxide [periplasm] → 2-Demethylmenaquinone 8 [cytosol] + Dimethyl sulfide [periplasm] + H2O [periplasm]. Dimethyl sulfoxide reductase (Demethylmenaquinol 8) (periplasm), encoded by torZ [b1872] and torY [b1873].
- 2-Demethylmenaquinone 8 [cytosol] + 2 H+ [cytosol] + H2 [cytosol] → 2-Demethylmenaquinol 8 [cytosol] + 2 H+ [periplasm]. Hydrogenase (Demethylmenaquinone-8: 2 protons) (periplasm) (EC 1.18.99.1), encoded by (hyaA [b0972] and hyaB [b0973] and hyaC [b0974]) or (hybC [b2994] and hybB [b2995] and hybA [b2996] and hybO [b2997]).
- 2-Demethylmenaquinol 8 + H+ + Trimethylamine N-oxide → 2-Demethylmenaquinone 8 + H2O + Trimethylamine in the cytosol. Trimethylamine N-oxide reductase (demethylmenaquinol 8), encoded by dmsA [b0894] and dmsB [b0895] and dmsC [b0896].
- 2-Demethylmenaquinone 8 [cytosol] + 4 H+ [cytosol] + NADH [cytosol] → 2-Demethylmenaquinol 8 [cytosol] + NAD+ [cytosol] + 3 H+ [periplasm]. NADH dehydrogenase (demethylmenaquinone-8 & 3 protons) (periplasm) (EC 1.6.5.3), encoded by nuoN [b2276] and nuoM [b2277] and nuoL [b2278] and nuoK [b2279] and nuoJ [b2280] and nuoI [b2281] and nuoH [b2282] and nuoG [b2283] and nuoF [b2284] and nuoE [b2285] and nuoC [b2286] and nuoB [b2287] and nuoA [b2288].
- 2-Demethylmenaquinol 8 [cytosol] + H+ [periplasm] + Trimethylamine N-oxide [periplasm] → 2-Demethylmenaquinone 8 [cytosol] + H2O [periplasm] + Trimethylamine [periplasm]. Trimethylamine N-oxide reductase (demethylmenaquinol 8) (periplasm), encoded by (torC [b0996] and torA [b0997]) or (torZ [b1872] and torY [b1873]).
- 2-Demethylmenaquinone 8 + H+ + NADH → 2-Demethylmenaquinol 8 + NAD+ in the cytosol. NADH dehydrogenase (demethylmenaquinone-8 & 0 protons), encoded by ndh [b1109].
- 2-Demethylmenaquinone 8 + H+ + NADPH → 2-Demethylmenaquinol 8 + NADP+ in the cytosol. NADPH Quinone Reductase (2-Demethylmenaquinone-8), encoded by mdaB [b3028].

Genes: atpF, atpE, atpB, atpC, atpD, atpG, atpA, atpH, atpI, caiB, caiC, caiD, appC, appB, cydA, cydB, cyoD, cyoC, cyoB, cyoA, ynfE, ynfF, ynfG, ynfH, dmsA, dmsB, dmsC, torZ, torY, fdoI, fdoH, fdoG, fdnG, fdnH, fdnI, glpA, glpB, glpC, glpD, gcd, yliI, hyaA, hyaB, hyaC, hybC, hybB, hybA, hybO, hycG, hycF, hycE, hycD, hycC, hycB, lldD, ykgE, ykgF, ykgG, dld, ndh, nuoN, nuoM, nuoL, nuoK, nuoJ, nuoI, nuoH, nuoG, nuoF, nuoE, nuoC, nuoB, nuoA, mdaB, sthA, pntB, pntA, narV, narW, narY, narZ, narG, narH, narJ, narI, nirB, nirD, poxB, ppk, ygiN, sdhC, sdhD, sdhA, sdhB, torC, torA, trxA, trxB, trxC